Cardiolipin Biosynthesis CL(12:0/a-17:0/i-21:0/24:0) (SMP0192564)

Organism: Homo sapiens
Category: Metabolite Pathway / Metabolic

Description:
Cardiolipin (CL) is an important component of the inner mitochondrial membrane where it constitutes about 20% of the total lipid composition. It is essential for the optimal function of numerous enzymes that are involved in mitochondrial energy metabolism (Wikipedia). Cardiolipin biosynthesis occurs mainly in the mitochondria, but there also exists an alternative synthesis route for CDP-diacylglycerol that takes place in the endoplasmic reticulum. This second route may supplement this pathway. All membrane-localized enzymes are coloured dark green in the image. First, dihydroxyacetone phosphate (or glycerone phosphate) from glycolysis is used by the cytosolic enzyme glycerol-3-phosphate dehydrogenase [NAD(+)] to synthesize sn-glycerol 3-phosphate. Second, the mitochondrial outer membrane enzyme glycerol-3-phosphate acyltransferase esterifies an acyl-group to the sn-1 position of sn-glycerol 3-phosphate to form 1-acyl-sn-glycerol 3-phosphate (lysophosphatidic acid or LPA). Third, the enzyme 1-acyl-sn-glycerol-3-phosphate acyltransferase converts LPA into phosphatidic acid (PA or 1,2-diacyl-sn-glycerol 3-phosphate) by esterifying an acyl-group to the sn-2 position of the glycerol backbone. PA is then transferred to the inner mitochondrial membrane to continue cardiolipin synthesis. Fourth, magnesium-dependent phosphatidate cytidylyltransferase catalyzes the conversion of PA into CDP-diacylglycerol. Fifth, CDP-diacylglycerol--glycerol-3-phosphate 3-phosphatidyltransferase synthesizes phosphatidylglycerophosphate (PGP). Sixth, phosphatidylglycerophosphatase and protein-tyrosine phosphatase dephosphorylates PGP to form phosphatidylglycerol (PG). Last, cardiolipin synthase catalyzes the synthesis of cardiolipin by transferring a phosphatidyl group from a second CDP-diacylglycerol to PG. It requires a divalent metal cation cofactor.

References:
PMID 16678169, PMID 21173190, PMID 22409430, PMID 18238778, PMID 16460752, PMID 24549054, PMID 7772607, PMID 14702039, PMID 17974005